AGORA2 Porphyromonadaceae nov ERR2221374: Glycine, serine, alanine, and threonine metabolism
Organism: Porphyromonadaceae nov ERR2221374
15 reactions and 19 genes.
Reactions are grouped by the subsystem they have in other AGORA2 strains.

1. aspartate-semialdehyde dehydrogenase, EC 1.2.1.11
   L-Aspartate 4-semialdehyde + NADP+ + phosphate ⇌ 4-Phospho-L-aspartate + H+ + NADPH  (cytoplasm)
   Genes: ERR2221374.contigs.RAST.CDS.3700

2. aspartate kinase, EC 2.7.2.4
   L-aspartate + ATP ⇌ 4-Phospho-L-aspartate + ADP  (cytoplasm)
   Genes: ERR2221374.contigs.RAST.CDS.1987 or ERR2221374.contigs.RAST.CDS.3419

3. Glycine Hydroxymethyltransferase, Reversible, EC 2.1.2.1
   L-serine + 5,6,7,8-Tetrahydrofolate ⇌ Glycine + H2O + 5,10-Methylenetetrahydrofolate  (cytoplasm)
   Genes: ERR2221374.contigs.RAST.CDS.3106

4. glycine-cleavage complex, EC 1.4.4.2
   Glycine + H+ + Lipoylprotein → S-Aminomethyldihydrolipoylprotein + CO2  (cytoplasm)
   Genes: ERR2221374.contigs.RAST.CDS.1926

5. glycine cleavage complex, EC 2.1.2.10
   S-Aminomethyldihydrolipoylprotein + 5,6,7,8-Tetrahydrofolate → Dihydrolipolprotein + 5,10-Methylenetetrahydrofolate + Ammonium  (cytoplasm)
   Genes: ERR2221374.contigs.RAST.CDS.287 and ERR2221374.contigs.RAST.CDS.686

6. glycine-cleavage complex, EC 1.8.1.4
   Dihydrolipolprotein + NAD+ → H+ + Lipoylprotein + NADH  (cytoplasm)
   Genes: ERR2221374.contigs.RAST.CDS.124 or (ERR2221374.contigs.RAST.CDS.287 and ERR2221374.contigs.RAST.CDS.1926) or (unknown gene and ERR2221374.contigs.RAST.CDS.287 and unknown gene)

7. glycine C-acetyltransferase, EC 2.3.1.29
   Acetyl-CoA + Glycine ⇌ L-2-amino-3-oxobutanoic acid + CoA  (cytoplasm)
   Genes: ERR2221374.contigs.RAST.CDS.3291 or ERR2221374.contigs.RAST.CDS.1002

8. glycerate dehydrogenase, EC 1.1.1.29
   H+ + 3-hydroxypyruvate + NADH ⇌ D-glycerate + NAD+  (cytoplasm)
   Genes: ERR2221374.contigs.RAST.CDS.2147

9. Glycerate dehydrogenase (NADP), EC 1.1.1.79, 1.1.1.81
   H+ + 3-hydroxypyruvate + NADPH ⇌ D-glycerate + NADP+  (cytoplasm)
   Genes: ERR2221374.contigs.RAST.CDS.2147

10. 3-Phospho-D-glycerateNAD+ 2-oxidoreductase, EC 1.1.1.95
   3-Phospho-D-glycerate + NAD+ ⇌ 3-phosphonatooxypyruvate(3-) + H+ + NADH  (cytoplasm)
   Genes: ERR2221374.contigs.RAST.CDS.1785 or ERR2221374.contigs.RAST.CDS.569 or ERR2221374.contigs.RAST.CDS.689

11. Phosphoserine Transaminase, EC 2.6.1.52
   3-phosphonatooxypyruvate(3-) + L-glutamate → 2-Oxoglutarate + O-Phospho-L-serine  (cytoplasm)
   Genes: ERR2221374.contigs.RAST.CDS.688

12. Threonine Synthase, EC 4.2.3.1
   H2O + O-phosphonato-L-homoserine(2-) → phosphate + L-threonine  (cytoplasm)
   Genes: ERR2221374.contigs.RAST.CDS.1736

13. Threonine aldolase
   L-threonine → Acetaldehyde + Glycine  (cytoplasm)
   Genes: ERR2221374.contigs.RAST.CDS.2067

14. L-threonine dehydrogenase, EC 1.1.1.103
   NAD+ + L-threonine → L-2-amino-3-oxobutanoic acid + H+ + NADH  (cytoplasm)
   Genes: ERR2221374.contigs.RAST.CDS.3582

15. L-Threonine Deaminase, EC 4.3.1.19
   L-threonine → 2-Oxobutanoate + Ammonium  (cytoplasm)
   Genes: ERR2221374.contigs.RAST.CDS.3666